Lactobacillus nodensis DSM 19682 = JCM 14932 = NBRC 107160 (Tjmoutinho/Lactobacillus): Naphthalene degradation
Organism: Companilactobacillus nodensis DSM 19682 = JCM 14932 = NBRC 107160
7 reactions and 6 genes.
The model file names no subsystems; reactions are grouped by the subsystem or pathway that their identifiers have in BiGG, VMH, KEGG or MetaCyc, so a group may be only a fragment of its pathway.

- H2O + NAD + 3-Methylsalicylaldehyde ⇌ NADH + 2 H+ + 3-Methylsalicylate in the cytosol. rxn04723 (EC 1.2.1.-), encoded by 1423775_._4_._peg_._2235.
- NAD + (2-Naphthyl)methanol ⇌ NADH + H+ + 2-Naphthaldehyde in the cytosol. (2-naphthyl)methanol:NAD+ oxidoreductase (EC 1.1.1.1), encoded by 1423775_._4_._peg_._1048 or 1423775_._4_._peg_._2046 or 1423775_._4_._peg_._2273 or 1423775_._4_._peg_._904 or 1423775_._4_._peg_._907.
- H2O + NAD + 2-Naphthaldehyde ⇌ NADH + 2 H+ + 2-Naphthoic acid in the cytosol. rxn04737 (EC 1.2.1.-), encoded by 1423775_._4_._peg_._2235.
- H2O + NAD + Salicylaldehyde ⇌ NADH + 2 H+ + SALC in the cytosol. salicylaldehyde:NAD+ oxidoreductase (EC 1.2.1.-, 1.2.1.65), encoded by 1423775_._4_._peg_._2235.
- NAD + 1-Naphthalenemethanol ⇌ NADH + H+ + 1-Naphthaldehyde in the cytosol. 1-hydroxymethylnaphthalene:NAD+ oxidoreductase (EC 1.1.1.1), encoded by 1423775_._4_._peg_._1048 or 1423775_._4_._peg_._2046 or 1423775_._4_._peg_._2273 or 1423775_._4_._peg_._904 or 1423775_._4_._peg_._907.
- H2O + NAD + 1-Naphthaldehyde ⇌ NADH + 2 H+ + 1-Naphthoic acid in the cytosol. rxn04727 (EC 1.2.1.-), encoded by 1423775_._4_._peg_._2235.
- H2O + NAD + 4-Hydroxymethylsalicylaldehyde ⇌ NADH + 2 H+ + 4-Hydroxymethylsalicylate in the cytosol. rxn04744 (EC 1.2.1.-), encoded by 1423775_._4_._peg_._2235.